Path2Models BMID000000142728: Toluene degradation
Organism: Mycobacterium chubuense (strain NBB4)
4 reactions and 5 genes.
The model assigns no subsystems; reactions are grouped by the KEGG pathway of their KEGG reaction, so a group may be only a fragment of its pathway. Arrows are two-way because the pipeline did not curate directions.

1. Aromatic alcohol:NAD+ oxidoreductase (MNXR987_i), EC 1.1.1.1, 1.1.1.245, 1.1.1.90
   H(+) + NADH(2-) + benzaldehyde ⇌ benzyl alcohol + NAD(+)  (intracellular)
   Genes: Mycch_0111

2. 4-Methylcatechol:oxygen 1,2-oxidoreductase(decyclizing) (MNXR59821_i), EC 1.13.11.1
   2 H(+) + 3-methyl-cis,cis-muconate ⇌ dioxygen + 4-methylcatechol  (intracellular)
   Genes: Mycch_0298

3. dienelactone hydrolase (MNXR58015_i), EC 3.1.1.45
   H2O + 3-Chloro-2-methyldienelactone ⇌ H(+) + 3-chloro-2-methyl-maleylacetate  (intracellular)
   Genes: Mycch_2080 or Mycch_2849 or Mycch_4101

4. dienelactone hydrolase (MNXR10797_i), EC 3.1.1.-, 3.1.1.45
   H2O + 2-chloro-5-methyl-dienelactone ⇌ H(+) + 2-chloro-5-methyl-maleylacetate  (intracellular)
   Genes: Mycch_2080 or Mycch_2849 or Mycch_4101